One subsystem of reduced_model_S39 (LewisLabUCSD/iCHO3K), a genome-scale metabolic model of an organism or community that the file does not name: 178 reactions and 31 genes.

1. Dimethylallyltranstransferase, EC 2.5.1.1
   dimethylallyl diphosphate + isopentenyl diphosphate → diphosphate + geranyl diphosphate  (cytosol)
   Genes: Ggps1

2. GAUGE-R02003
   isopentenyl diphosphate [cytosol] + geranyl diphosphate [cytosol] ⇌ diphosphate [mitochondrion] + farnesyl diphosphate [cytosol]
   Genes: Fdps or Ggps1

3. Farnesyl-Diphosphate:Farnesyl-Diphosphate Farnesyltransferase
   diphosphate + presqualene diphosphate ⇌ 2 farnesyl diphosphate  (cytosol)
   Genes: Fdft1

4. RE3372
   dimethylallyl diphosphate + farnesyl diphosphate ⇌ diphosphate + trans,trans,cis-geranyl-geranyl-pp  (cytosol)

5. farnesyltranstransferase, EC 2.5.1.29
   isopentenyl diphosphate + farnesyl diphosphate → diphosphate + trans,trans,cis-geranyl-geranyl-pp  (cytosol)
   Genes: Ggps1

6. Geranyltranstransferase, EC 2.5.1.10
   isopentenyl diphosphate + geranyl diphosphate → diphosphate + farnesyl diphosphate  (cytosol)
   Genes: Ggps1

7. Hydroxymethylglutaryl CoA synthase (ir)
   h2o + acetyl-coa + acetoacetyl-coa → H+ + CoA + hydroxymethylglutaryl coa c27h39n7o20p3s  (cytosol)
   Genes: Hmgcs1

8. hydroxymethylglutaryl-CoA lyase, EC 4.1.3.4
   hydroxymethylglutaryl coa c27h39n7o20p3s → acetyl-coa + acetoacetate  (peroxisome)
   Genes: Hmgcl

9. acetyl-CoA C-acetyltransferase, mitochondrial, EC 2.3.1.9
   2 acetyl-coa → CoA + acetoacetyl-coa  (peroxisome)
   Genes: Acat1

10. (S)-3-Hydroxy-3-methylglutaryl-CoA acetoacetyl-CoA-lyase (CoA-acetylating) Synthesis and degradation of ketone bodies / Valine, leucine and isoleucine degradation / Butanoate metabolism EC:2.3.3.10
   H+ + CoA + hydroxymethylglutaryl coa c27h39n7o20p3s ⇌ h2o + acetyl-coa + acetoacetyl-coa  (peroxisome)
   Genes: Hmgcs1

11. Presqualene-Diphosphate Diphosphate-Lyase (Reducing, Squalene-Forming)
   H+ + NADPH + presqualene diphosphate → diphosphate + NADP+ + squalene  (cytosol)
   Genes: Fdft1

12. Squalene, NADPH:Oxygen Oxidoreductase (2, 3-Epoxidizing)
   H+ + o2 + NADPH + squalene → h2o + NADP+ + squalene 2,3-epoxide  (cytosol)
   Genes: Sqle

13. (S)-2, 3-Epoxysqualene Mutase (Cyclizing, Lanosterol-Forming)
   squalene 2,3-epoxide → lanosterol  (cytosol)
   Genes: Lss

14. Sterol 14Alpha-Demethylase
   H+ + o2 + NADPH + lanosterol → h2o + NADP+ + 4,4-dimethyl-14alpha-hydroxymethyl-5alpha-cholesta-8,24-dien-3beta-ol  (cytosol)
   Genes: LOC100762189

15. Sterol 14Alpha-Demethylase
   H+ + o2 + NADPH + 4,4-dimethyl-14alpha-hydroxymethyl-5alpha-cholesta-8,24-dien-3beta-ol → 2 h2o + NADP+ + 4,4-dimethyl-14alpha-formyl-5alpha-cholesta-8,24-dien-3beta-ol  (cytosol)
   Genes: LOC100762189

16. Sterol 14Alpha-Demethylase
   o2 + NADPH + 4,4-dimethyl-14alpha-formyl-5alpha-cholesta-8,24-dien-3beta-ol → h2o + formate + NADP+ + 4,4-dimethyl-5alpha-cholesta-8,14,24-trien-3beta-ol  (cytosol)
   Genes: LOC100762189

17. 4, 4-Dimethyl-5A-Cholesta-8, 24-Dien-3B-Ol:NADP+ D14-Oxidoreductase
   H+ + NADPH + 4,4-dimethyl-5alpha-cholesta-8,14,24-trien-3beta-ol → NADP+ + 14-demethyllanosterol  (cytosol)
   Genes: Lbr or Tm7sf2

18. Methylsterol Monooxygenase
   H+ + o2 + NADPH + 14-demethyllanosterol → h2o + NADP+ + 4'-hydroxymethyl-4'-methyl-5'-cholesta-8,24-dien-3'-ol  (cytosol)
   Genes: Msmo1 or Faxdc2

19. Methylsterol Monooxygenase
   H+ + o2 + NADPH + 4'-hydroxymethyl-4'-methyl-5'-cholesta-8,24-dien-3'-ol → 2 h2o + NADP+ + 4'-formyl-4'-methyl-5'-cholesta-8,24-dien-3'-ol  (cytosol)
   Genes: Msmo1 or Faxdc2

20. Methylsterol Monooxygenase
   H+ + o2 + NADPH + 4'-formyl-4'-methyl-5'-cholesta-8,24-dien-3'-ol → h2o + NADP+ + 4alpha-methylzymosterol-4-carboxylate  (cytosol)
   Genes: Msmo1 or Faxdc2

21. 3Beta-Hydroxysteroid-4Alpha-Carboxylate 3-Dehydrogenase (Decarboxylating)
   NADP+ + 4alpha-methylzymosterol-4-carboxylate → H+ + co2 + NADPH + 3-keto-4-methylzymosterol  (cytosol)
   Genes: Nsdhl

22. 3Beta-Hydroxysteroid 3-Dehydrogenase
   H+ + NADPH + 3-keto-4-methylzymosterol ⇌ NADP+ + 4alpha-methylzymosterol  (cytosol)
   Genes: Hsd17b7

23. Methylsterol Monooxygenase
   H+ + o2 + NADPH + 4alpha-methylzymosterol → h2o + NADP+ + 4'-hydroxymethyl-5'-cholesta-8,24-dien-3'-ol  (cytosol)
   Genes: Msmo1 or Faxdc2

24. Methylsterol Monooxygenase
   H+ + o2 + NADPH + 4'-hydroxymethyl-5'-cholesta-8,24-dien-3'-ol → 2 h2o + NADP+ + 4'-formyl-5'-cholesta-8,24-dien-3'-ol  (cytosol)
   Genes: Msmo1 or Faxdc2

25. Methylsterol Monooxygenase
   H+ + o2 + NADPH + 4'-formyl-5'-cholesta-8,24-dien-3'-ol → h2o + NADP+ + 4'-carboxy-5'-cholesta-8,24-dien-3'-ol  (cytosol)
   Genes: Msmo1 or Faxdc2

26. 3Beta-Hydroxysteroid-4Alpha-Carboxylate 3-Dehydrogenase (Decarboxylating)
   NADP+ + 4'-carboxy-5'-cholesta-8,24-dien-3'-ol → H+ + co2 + NADPH + 5alpha-Cholesta-8,24-dien-3-one  (cytosol)
   Genes: Nsdhl

27. 3Beta-Hydroxysteroid 3-Dehydrogenase
   H+ + NADPH + 5alpha-Cholesta-8,24-dien-3-one → NADP+ + zymosterol c27h44o  (cytosol)
   Genes: Hsd17b7

28. Cholestenol Delta-Isomerase
   zymosterol c27h44o → 5alpha-cholesta-7,24-dien-3beta-ol  (cytosol)
   Genes: Ebp

29. HMR 1516
   H+ + o2 + NADPH + 5alpha-cholesta-7,24-dien-3beta-ol → 2 h2o + NADP+ + 7-dehydrodesmosterol  (cytosol)
   Genes: Sc5d

30. GapFill-R07507
   H+ + NADPH + 7-dehydrodesmosterol ⇌ NADP+ + cholesta-5,7-dien-3beta-ol  (cytosol)
   Genes: Dhcr24

31. GapFill-R07215
   H+ + o2 + NADPH + 5alpha-cholest-7-en-3beta-ol ⇌ 2 h2o + NADP+ + cholesta-5,7-dien-3beta-ol  (cytosol)
   Genes: Sc5d

32. Cholesterol:NADP+ Delta7-Oxidoreductase
   H+ + NADPH + cholesta-5,7-dien-3beta-ol → NADP+ + chsterol c  (cytosol)
   Genes: Dhcr7

33. 3Beta-Hydroxysteroid-4Alpha-Carboxylate 3-Dehydrogenase (Decarboxylating)
   NAD+ + 4alpha-methylzymosterol-4-carboxylate → H+ + NADH + co2 + 3-keto-4-methylzymosterol  (cytosol)
   Genes: Nsdhl

34. Cytochrome P450 Lanosterol 14-Alpha-Demethylase (NADP)
   2 H+ + 3 o2 + 3 NADPH + lanosterol → 4 h2o + formate + 3 NADP+ + 4,4-dimethyl-5alpha-cholesta-8,14,24-trien-3beta-ol  (cytosol)
   Genes: LOC100762189

35. RE2407C
   H+ + NADPH + lanosterol ⇌ NADP+ + 24,25-dihydrolanosterol  (cytosol)

36. Sterol 14Alpha-Demethylase
   H+ + o2 + NADPH + 24,25-dihydrolanosterol → h2o + NADP+ + 4,4-dimethyl-14alpha-hydroxymethyl-5alpha-cholest-8-en-3beta-ol  (cytosol)
   Genes: LOC100762189

37. Sterol 14Alpha-Demethylase
   H+ + o2 + NADPH + 4,4-dimethyl-14alpha-hydroxymethyl-5alpha-cholest-8-en-3beta-ol → 2 h2o + NADP+ + 4,4-dimethyl-14alpha-formyl-5alpha-cholest-8-en-3beta-ol  (cytosol)
   Genes: LOC100762189

38. Sterol 14Alpha-Demethylase
   o2 + NADPH + 4,4-dimethyl-14alpha-formyl-5alpha-cholest-8-en-3beta-ol → h2o + formate + NADP+ + 4,4-dimethyl-5alpha-cholesta-8,14-dien-3beta-ol  (cytosol)
   Genes: LOC100762189

39. Delta14-Sterol Reductase
   H+ + NADPH + 4,4-dimethyl-5alpha-cholesta-8,14-dien-3beta-ol → NADP+ + 4,4-dimethylcholesta-8(9)-en-3beta-ol  (cytosol)
   Genes: Lbr or Tm7sf2

40. Methylsterol Monooxygenase
   H+ + o2 + NADPH + 4,4-dimethylcholesta-8(9)-en-3beta-ol → h2o + NADP+ + 4'-hydroxymethyl-4'-methyl-5'-cholesta-8-en-3'-ol  (cytosol)
   Genes: Msmo1 or Faxdc2

41. Methylsterol Monooxygenase
   H+ + o2 + NADPH + 4'-hydroxymethyl-4'-methyl-5'-cholesta-8-en-3'-ol → 2 h2o + NADP+ + 4'-formyl-4'-methyl-5'-cholesta-8-en-3'-ol  (cytosol)
   Genes: Msmo1 or Faxdc2

42. Methylsterol Monooxygenase
   H+ + o2 + NADPH + 4'-formyl-4'-methyl-5'-cholesta-8-en-3'-ol → h2o + NADP+ + 4'-carboxy-4'-methyl-5'-cholesta-8-en-3'-ol  (cytosol)
   Genes: Msmo1 or Faxdc2

43. 3Beta-Hydroxysteroid-4Alpha-Carboxylate 3-Dehydrogenase (Decarboxylating)
   NADP+ + 4'-carboxy-4'-methyl-5'-cholesta-8-en-3'-ol → H+ + co2 + NADPH + 4'-methyl-5'-cholesta-8-en-3-one  (cytosol)
   Genes: Nsdhl

44. 3Beta-Hydroxysteroid 3-Dehydrogenase
   H+ + NADPH + 4'-methyl-5'-cholesta-8-en-3-one → NADP+ + 4'-methyl-cholesta-8-enol  (cytosol)
   Genes: Hsd17b7

45. Methylsterol Monooxygenase
   H+ + o2 + NADPH + 4'-methyl-cholesta-8-enol → h2o + NADP+ + 4alpha-hydroxymethyl-5alpha-cholesta-8-en-3beta-ol  (cytosol)
   Genes: Msmo1 or Faxdc2

46. Methylsterol Monooxygenase
   H+ + o2 + NADPH + 4alpha-hydroxymethyl-5alpha-cholesta-8-en-3beta-ol → 2 h2o + NADP+ + 4alpha-formyl-5alpha-cholesta-8-en-3beta-ol  (cytosol)
   Genes: Msmo1 or Faxdc2

47. Methylsterol Monooxygenase
   H+ + o2 + NADPH + 4alpha-formyl-5alpha-cholesta-8-en-3beta-ol → h2o + NADP+ + 4'-carboxy-5'-cholesta-8-en-3'-ol  (cytosol)
   Genes: Msmo1 or Faxdc2

48. 3Beta-Hydroxysteroid-4Alpha-Carboxylate 3-Dehydrogenase (Decarboxylating)
   NADP+ + 4'-carboxy-5'-cholesta-8-en-3'-ol → H+ + co2 + NADPH + 5alpha-cholest-8-en-3-one  (cytosol)
   Genes: Nsdhl

49. 3Beta-Hydroxysteroid 3-Dehydrogenase
   H+ + NADPH + 5alpha-cholest-8-en-3-one → NADP+ + 5alpha-cholest-8-en-3beta-ol  (cytosol)
   Genes: Hsd17b7

50. RE3136
   5alpha-cholest-8-en-3beta-ol ⇌ 5alpha-cholest-7-en-3beta-ol  (cytosol)
   Genes: Ebp

51. HMR 1557
   H+ + NADH + o2 + 5alpha-cholest-7-en-3beta-ol → 2 h2o + NAD+ + cholesta-5,7-dien-3beta-ol  (cytosol)
   Genes: Sc5d

52. mevalonate kinase (atp), EC 2.7.1.36
   atp c10h12n5o13p3 + (r)-mevalonate; 3,5-dihydroxy-3-methylvaleric acid → H+ + adp c10h12n5o10p2 + r 5 phosphomevalonate c6h10o7p  (peroxisome)
   Genes: Mvk

53. phosphomevalonate kinase, EC 2.7.4.2
   atp c10h12n5o13p3 + r 5 phosphomevalonate c6h10o7p → r 5 diphosphomevalonate c6h10o10p2 + adp c10h12n5o10p2  (peroxisome)
   Genes: Pmvk

54. diphosphomevalonate decarboxylase, EC 4.1.1.33
   r 5 diphosphomevalonate c6h10o10p2 + atp c10h12n5o13p3 → co2 + isopentenyl diphosphate + adp c10h12n5o10p2 + phosphate  (peroxisome)
   Genes: Mvd

55. dimethylallyltranstransferase, EC 2.5.1.1
   dimethylallyl diphosphate + isopentenyl diphosphate → geranyl diphosphate + diphosphate  (peroxisome)
   Genes: Fdps

56. geranyltranstransferase, EC 2.5.1.10
   isopentenyl diphosphate + geranyl diphosphate → diphosphate + farnesyl diphosphate  (peroxisome)
   Genes: Fdps

57. isopentenyl-diphosphate D-isomerase, EC 5.3.3.2
   isopentenyl diphosphate ⇌ dimethylallyl diphosphate  (peroxisome)
   Genes: Idi1 or Idi2

58. cholesterol monooxygenase, EC 1.14.15.6
   H+ + o2 + NADPH + chsterol c → h2o + NADP+ + 20-hydroxycholesterol  (mitochondrion)

59. Squalene synthase, EC 2.5.1.21
   H+ + NADPH + 2 farnesyl diphosphate → NADP+ + 2 diphosphate + squalene c30h50  (endoplasmic reticulum)
   Genes: Fdft1

60. Presqualene Diphosphate:Farnesyl-Diphosphate Farnesyltransferase
   H+ + NADPH + presqualene diphosphate ⇌ NADP+ + diphosphate + squalene c30h50  (endoplasmic reticulum)
   Genes: Fdft1

61. Squalene epoxidase, endoplasmic reticular (NADP), EC 1.14.13.132, 1.14.14.17, 1.14.99.7
   o2 + H+ + NADPH + squalene c30h50 → h2o + NADP+ + s squalene 2 3 epoxide c30h50o  (endoplasmic reticulum)
   Genes: Sqle

62. lanosterol synthase, EC 5.4.99.7
   s squalene 2 3 epoxide c30h50o → lanosterol c30h50o  (endoplasmic reticulum)
   Genes: Lss

63. cytochrome P450 lanosterol 14-alpha-demethylase
   3 o2 + 2 H+ + 3 NADPH + lanosterol c30h50o → 4 h2o + 3 NADP+ + 4 4 dimethylcholesta 8 14 24 trienol c29h46o + formate  (endoplasmic reticulum)
   Genes: LOC100762189

64. C-14 sterol reductase
   H+ + NADPH + 4 4 dimethylcholesta 8 14 24 trienol c29h46o ⇌ NADP+ + 4 4 dimethylzymosterol c29h48o  (endoplasmic reticulum)
   Genes: Tm7sf2

65. C-4 sterol methyl oxidase (4,4-dimethylzymosterol)
   3 o2 + 3 H+ + 3 NADPH + 4 4 dimethylzymosterol c29h48o → 4 h2o + 3 NADP+ + 4 methylzymosterol intermediate 1 c29h46o3  (endoplasmic reticulum)
   Genes: Msmo1 or Faxdc2

66. C-3 sterol dehydrogenase (4-methylzymosterol)
   NADP+ + 4 methylzymosterol intermediate 1 c29h46o3 ⇌ co2 + H+ + NADPH + 4 methylzymosterol intermediate 2 c28h44o  (endoplasmic reticulum)
   Genes: Nsdhl or LOC100768776

67. C-4 methyl sterol oxidase
   o2 + NADP+ + 4 methylzymosterol intermediate 2 c28h44o → co2 + H+ + NADPH + 5alpha-Cholesta-8,24-dien-3-one  (endoplasmic reticulum)
   Genes: Nsdhl

68. C-3 sterol keto reductase (zymosterol)
   H+ + NADPH + 5alpha-Cholesta-8,24-dien-3-one → NADP+ + zymosterol c27h44o  (endoplasmic reticulum)
   Genes: Hsd17b7

69. 3-beta-hydroxysteroid-delta(8),delta(7)-isomerase, EC 5.3.3.5
   zymosterol c27h44o → 5alpha-cholesta-7,24-dien-3beta-ol  (endoplasmic reticulum)
   Genes: Ebp

70. Lathosterol oxidase
   o2 + H+ + NADPH + 5alpha-cholesta-7,24-dien-3beta-ol → 2 h2o + NADP+ + 7-dehydrodesmosterol  (endoplasmic reticulum)
   Genes: Sc5d

71. 7-dehydrocholesterol reductase, EC 1.3.1.21
   H+ + NADPH + 7-dehydrodesmosterol → NADP+ + desmosterol; 3beta-cholesta-5,24-dien-3-ol  (endoplasmic reticulum)
   Genes: Dhcr7

72. 24-dehydrocholesterol reductase (NADPH), EC 1.3.1.72
   H+ + NADPH + zymosterol c27h44o ⇌ NADP+ + 5alpha-cholest-8-en-3beta-ol  (endoplasmic reticulum)
   Genes: Dhcr24

73. 3-beta-hydroxysteroid-delta(8),delta(7)-isomerase, EC 5.3.3.5
   5alpha-cholest-8-en-3beta-ol ⇌ 5alpha-cholest-7-en-3beta-ol  (endoplasmic reticulum)
   Genes: Ebp

74. Lathosterol oxidase, EC 1.14.21.6
   o2 + H+ + NADPH + 5alpha-cholest-7-en-3beta-ol → 2 h2o + NADP+ + cholesta-5,7-dien-3beta-ol  (endoplasmic reticulum)
   Genes: Sc5d or Cyp7a1

75. 7-dehydrocholesterol reductase, EC 1.3.1.21
   H+ + NADPH + cholesta-5,7-dien-3beta-ol → NADP+ + chsterol c  (endoplasmic reticulum)
   Genes: Dhcr7

76. Acyl Coenzyme A:Cholesterol O-Acyltransferase
   chsterol c + lauroyl coenzyme a → CoA + cholest-5-en-3beta-yl dodecanoate  (endoplasmic reticulum)
   Genes: Soat1 or Soat2

77. Steryl-Ester Acylhydrolase
   h2o + cholest-5-en-3beta-yl dodecanoate → H+ + chsterol c + dodecanoic acid  (endoplasmic reticulum)
   Genes: Lipa or Cel

78. Acyl Coenzyme A:Cholesterol O-Acyltransferase
   chsterol c + tridecanoyl coenzyme a → CoA + cholesterol-ester-tridec  (endoplasmic reticulum)
   Genes: Soat1 or Soat2

79. Steryl-Ester Acylhydrolase
   h2o + cholesterol-ester-tridec → H+ + chsterol c + tridecanoic acid  (endoplasmic reticulum)
   Genes: Lipa or Cel

80. Acyl Coenzyme A:Cholesterol O-Acyltransferase
   chsterol c + myristoyl coenzyme a → CoA + cholest-5-en-3beta-yl tetradecanoate  (endoplasmic reticulum)
   Genes: Soat1 or Soat2

81. Steryl-Ester Acylhydrolase
   h2o + cholest-5-en-3beta-yl tetradecanoate → H+ + chsterol c + tetradecanoic acid  (endoplasmic reticulum)
   Genes: Lipa or Cel

82. Acyl Coenzyme A:Cholesterol O-Acyltransferase
   chsterol c + 9e-tetradecenoyl coenzyme a → CoA + cholest-5-en-3b-yl (9z-tetradecenoate)  (endoplasmic reticulum)
   Genes: Soat1 or Soat2

83. Steryl-Ester Acylhydrolase
   h2o + cholest-5-en-3b-yl (9z-tetradecenoate) → H+ + chsterol c + 9e-tetradecenoic acid (n-c14:1)  (endoplasmic reticulum)
   Genes: Lipa or Cel

84. Acyl Coenzyme A:Cholesterol O-Acyltransferase
   chsterol c + cis-7-tetradecenoyl-CoA → CoA + cholesterol-ester-7-tetrade  (endoplasmic reticulum)
   Genes: Soat1 or Soat2

85. Steryl-Ester Acylhydrolase
   h2o + cholesterol-ester-7-tetrade → H+ + chsterol c + 7z-tetradecenoic acid  (endoplasmic reticulum)
   Genes: Lipa or Cel

86. Acyl Coenzyme A:Cholesterol O-Acyltransferase
   chsterol c + (5Z)-tetradecenoyl-CoA(4-) → CoA + cholesterol-ester-5-tetra  (endoplasmic reticulum)
   Genes: Soat1 or Soat2

87. Steryl-Ester Acylhydrolase
   h2o + cholesterol-ester-5-tetra → H+ + chsterol c + 5z-tetradecenoic acid  (endoplasmic reticulum)
   Genes: Lipa or Cel

88. Acyl Coenzyme A:Cholesterol O-Acyltransferase
   chsterol c + pentadecanoyl coenzyme a → CoA + cholest-5-en-3b-yl (pentadecanoate)  (endoplasmic reticulum)
   Genes: Soat1 or Soat2

89. Steryl-Ester Acylhydrolase
   h2o + cholest-5-en-3b-yl (pentadecanoate) → H+ + chsterol c + pentadecanoic acid  (endoplasmic reticulum)
   Genes: Lipa or Cel

90. Acyl Coenzyme A:Cholesterol O-Acyltransferase
   chsterol c + 7z-hexadecenoyl coenzyme a → CoA + cholesterol-ester-7-hexa  (endoplasmic reticulum)
   Genes: Soat1 or Soat2

91. Steryl-Ester Acylhydrolase
   h2o + cholesterol-ester-7-hexa → H+ + chsterol c + 7z-hexadecenoic acid  (endoplasmic reticulum)
   Genes: Lipa or Cel

92. Acyl Coenzyme A:Cholesterol O-Acyltransferase
   chsterol c + heptadecanoyl coenzyme a → CoA + cholest-5-en-3b-yl (heptadecanoate)  (endoplasmic reticulum)
   Genes: Soat1 or Soat2

93. Steryl-Ester Acylhydrolase
   h2o + cholest-5-en-3b-yl (heptadecanoate) → H+ + chsterol c + margaric acid  (endoplasmic reticulum)
   Genes: Lipa or Cel

94. Acyl Coenzyme A:Cholesterol O-Acyltransferase
   chsterol c + 10z-heptadecenoyl coenzyme a → CoA + cholest-5-en-3b-yl (9z-heptadecenoate)  (endoplasmic reticulum)
   Genes: Soat1 or Soat2

95. Steryl-Ester Acylhydrolase
   h2o + cholest-5-en-3b-yl (9z-heptadecenoate) → H+ + chsterol c + 10z-heptadecenoic acid  (endoplasmic reticulum)
   Genes: Lipa or Cel

96. Acyl Coenzyme A:Cholesterol O-Acyltransferase
   chsterol c + 9z-heptadecenoyl coenzyme a → CoA + cholesterol-ester-9-heptade  (endoplasmic reticulum)
   Genes: Soat1 or Soat2

97. Steryl-Ester Acylhydrolase
   h2o + cholesterol-ester-9-heptade → H+ + chsterol c + 9z-heptadecenoic acid  (endoplasmic reticulum)
   Genes: Lipa or Cel

98. Acyl Coenzyme A:Cholesterol O-Acyltransferase
   chsterol c + 13z-octadecenoyl coenzyme a → CoA + cholesterol-ester-13-octade  (endoplasmic reticulum)
   Genes: Soat1 or Soat2

99. Steryl-Ester Acylhydrolase
   h2o + cholesterol-ester-13-octade → H+ + chsterol c + 13z-octadecenoic acid  (endoplasmic reticulum)
   Genes: Lipa or Cel

100. Acyl Coenzyme A:Cholesterol O-Acyltransferase
   chsterol c + cis-vaccenoyl CoA → CoA + cholesterol-ester-cis-vac  (endoplasmic reticulum)
   Genes: Soat1 or Soat2

101. Steryl-Ester Acylhydrolase
   h2o + cholesterol-ester-cis-vac → H+ + chsterol c + vaccenic acid  (endoplasmic reticulum)
   Genes: Lipa or Cel

102. Acyl Coenzyme A:Cholesterol O-Acyltransferase
   chsterol c + 9e-octadecenoic acid → CoA + cholesterol-ester-9-octa  (endoplasmic reticulum)
   Genes: Soat1 or Soat2

103. Steryl-Ester Acylhydrolase
   h2o + cholesterol-ester-9-octa → H+ + chsterol c + elaidic acid  (endoplasmic reticulum)
   Genes: Lipa or Cel

104. Acyl Coenzyme A:Cholesterol O-Acyltransferase
   chsterol c + 6Z,9Z-octadecadienoyl-CoA → CoA + cholesterol-ester-6,9-octa  (endoplasmic reticulum)
   Genes: Soat1 or Soat2

105. Steryl-Ester Acylhydrolase
   h2o + cholesterol-ester-6,9-octa → H+ + chsterol c + linoelaidic acid (all trans c18:2)  (endoplasmic reticulum)
   Genes: Lipa or Cel

106. Acyl Coenzyme A:Cholesterol O-Acyltransferase
   chsterol c + nonadecanoyl coenzyme a → CoA + cholest-5-en-3beta-yl nonadecanoate  (endoplasmic reticulum)
   Genes: Soat1 or Soat2

107. Steryl-Ester Acylhydrolase
   h2o + cholest-5-en-3beta-yl nonadecanoate → H+ + chsterol c + nonadecanoic acid  (endoplasmic reticulum)
   Genes: Lipa or Cel

108. Acyl Coenzyme A:Cholesterol O-Acyltransferase
   chsterol c + arachidyl coenzyme a → CoA + cholest-5-en-3beta-yl eicosanoate  (endoplasmic reticulum)
   Genes: Soat1 or Soat2

109. Steryl-Ester Acylhydrolase
   h2o + cholest-5-en-3beta-yl eicosanoate → H+ + chsterol c + arachidic acid  (endoplasmic reticulum)
   Genes: Lipa or Cel

110. Acyl Coenzyme A:Cholesterol O-Acyltransferase
   chsterol c + 13z-eicosenoyl coenzyme a → CoA + cholesterol-ester-13-eicose  (endoplasmic reticulum)
   Genes: Soat1 or Soat2

111. Steryl-Ester Acylhydrolase
   h2o + cholesterol-ester-13-eicose → H+ + chsterol c + 13z-eicosenoic acid  (endoplasmic reticulum)
   Genes: Lipa or Cel

112. Acyl Coenzyme A:Cholesterol O-Acyltransferase
   chsterol c + 11-cis-eicosenoyl-coa → CoA + cholest-5-en-3beta-yl (11z-eicosenoate)  (endoplasmic reticulum)
   Genes: Soat1 or Soat2

113. Steryl-Ester Acylhydrolase
   h2o + cholest-5-en-3beta-yl (11z-eicosenoate) → H+ + chsterol c + 11-cis-eicosenoate  (endoplasmic reticulum)
   Genes: Lipa or Cel

114. Acyl Coenzyme A:Cholesterol O-Acyltransferase
   chsterol c + 9z-eicosenoyl coenzyme a → CoA + cholesterol-ester-9-eicose  (endoplasmic reticulum)
   Genes: Soat1 or Soat2

115. Steryl-Ester Acylhydrolase
   h2o + cholesterol-ester-9-eicose → H+ + chsterol c + 9z-eicosenoic acid  (endoplasmic reticulum)
   Genes: Lipa or Cel

116. Acyl Coenzyme A:Cholesterol O-Acyltransferase
   chsterol c + 8z,11z-eicosadienoyl coenzyme a → CoA + cholesterol-ester-8,11-eico  (endoplasmic reticulum)
   Genes: Soat1 or Soat2

117. Steryl-Ester Acylhydrolase
   h2o + cholesterol-ester-8,11-eico → H+ + chsterol c + 8z,11z-eicosadienoic acid  (endoplasmic reticulum)
   Genes: Lipa or Cel

118. Acyl Coenzyme A:Cholesterol O-Acyltransferase
   chsterol c + 5z,8z,11z-eicosatrienoyl coenzyme a → CoA + cholesterol-ester-5,8,11-eico  (endoplasmic reticulum)
   Genes: Soat1 or Soat2

119. Steryl-Ester Acylhydrolase
   h2o + cholesterol-ester-5,8,11-eico → chsterol c + 5z,8z,11z-eicosatrienoic acid  (endoplasmic reticulum)
   Genes: Lipa or Cel

120. Acyl Coenzyme A:Cholesterol O-Acyltransferase
   chsterol c + heneicosanoyl coenzyme a → CoA + cholesterol-ester-heneico  (endoplasmic reticulum)
   Genes: Soat1 or Soat2

121. Steryl-Ester Acylhydrolase
   h2o + cholesterol-ester-heneico → H+ + chsterol c + heneicosanoic acid  (endoplasmic reticulum)
   Genes: Lipa or Cel

122. Acyl Coenzyme A:Cholesterol O-Acyltransferase
   chsterol c + docosanoyl coenzyme a → CoA + cholest-5-en-3beta-yl docosanoate  (endoplasmic reticulum)
   Genes: Soat1 or Soat2

123. Steryl-Ester Acylhydrolase
   h2o + cholest-5-en-3beta-yl docosanoate → H+ + chsterol c + docosanoic acid  (endoplasmic reticulum)
   Genes: Lipa or Cel

124. Acyl Coenzyme A:Cholesterol O-Acyltransferase
   chsterol c + Docosenoyl-CoA → CoA + cholest-5-en-3b-yl (13z-docosenoate)  (endoplasmic reticulum)
   Genes: Soat1 or Soat2

125. Steryl-Ester Acylhydrolase
   h2o + cholest-5-en-3b-yl (13z-docosenoate) → H+ + chsterol c + 13-docosenoate  (endoplasmic reticulum)
   Genes: Lipa or Cel

126. Acyl Coenzyme A:Cholesterol O-Acyltransferase
   chsterol c + 11z-docosenoyl coenzyme a → CoA + cholesterol-ester-11-docose  (endoplasmic reticulum)
   Genes: Soat1 or Soat2

127. Steryl-Ester Acylhydrolase
   h2o + cholesterol-ester-11-docose → H+ + chsterol c + 11z-docosenoic acid  (endoplasmic reticulum)
   Genes: Lipa or Cel

128. Acyl Coenzyme A:Cholesterol O-Acyltransferase
   chsterol c + tricosanoyl coenzyme a → CoA + cholesterol-ester-trico  (endoplasmic reticulum)
   Genes: Soat1 or Soat2

129. Steryl-Ester Acylhydrolase
   h2o + cholesterol-ester-trico → H+ + chsterol c + tricosanoic acid  (endoplasmic reticulum)
   Genes: Lipa or Cel

130. Acyl Coenzyme A:Cholesterol O-Acyltransferase
   chsterol c + Lignoceroyl coenzyme A → CoA + cholesterol-ester-tetraco  (endoplasmic reticulum)
   Genes: Soat1 or Soat2

131. Steryl-Ester Acylhydrolase
   h2o + cholesterol-ester-tetraco → H+ + chsterol c + lignocerate  (endoplasmic reticulum)
   Genes: Lipa or Cel

132. Acyl Coenzyme A:Cholesterol O-Acyltransferase
   chsterol c + nervonyl coenzyme a → CoA + cholest-5-en-3beta-yl (15z-tetracosenoate)  (endoplasmic reticulum)
   Genes: Soat1 or Soat2

133. Steryl-Ester Acylhydrolase
   h2o + cholest-5-en-3beta-yl (15z-tetracosenoate) → H+ + chsterol c + nervonic acid  (endoplasmic reticulum)
   Genes: Lipa or Cel

134. Acyl Coenzyme A:Cholesterol O-Acyltransferase
   chsterol c + hexacosanoyl coa n c260coa c47h82n7o17p3s → CoA + cholesterol-ester-hexacosa  (endoplasmic reticulum)
   Genes: Soat1 or Soat2

135. Steryl-Ester Acylhydrolase
   h2o + cholesterol-ester-hexacosa → H+ + chsterol c + Hexacosanoic acid  (endoplasmic reticulum)
   Genes: Lipa or Cel

136. Acyl Coenzyme A:Cholesterol O-Acyltransferase
   chsterol c + 17z-hexacosenoyl coenzyme a → CoA + cholesterol-ester-hexecose  (endoplasmic reticulum)
   Genes: Soat1 or Soat2

137. Steryl-Ester Acylhydrolase
   h2o + cholesterol-ester-hexecose → H+ + chsterol c + 17z-hexacosenoic acid  (endoplasmic reticulum)
   Genes: Lipa or Cel

138. Acyl Coenzyme A:Cholesterol O-Acyltransferase
   chsterol c + stearidonyl coenzyme a → CoA + cholesterol-ester-6,9,12,15-octa  (endoplasmic reticulum)
   Genes: Soat1 or Soat2

139. Steryl-Ester Acylhydrolase
   h2o + cholesterol-ester-6,9,12,15-octa → H+ + chsterol c + stearidonic acid c18:4, n-3  (endoplasmic reticulum)
   Genes: Lipa or Cel

140. Acyl Coenzyme A:Cholesterol O-Acyltransferase
   chsterol c + eicosatetranoyl coenzyme a → CoA + cholesterol-ester-8,11,14,17-eico  (endoplasmic reticulum)
   Genes: Soat1 or Soat2

141. Steryl-Ester Acylhydrolase
   h2o + cholesterol-ester-8,11,14,17-eico → H+ + chsterol c + omega-3-arachidonic acid  (endoplasmic reticulum)
   Genes: Lipa or Cel

142. Acyl Coenzyme A:Cholesterol O-Acyltransferase
   chsterol c + timnodonyl coenzyme a → CoA + Cholest-5-En-3Beta-Yl (5Z,8Z,11Z,14Z,17Z-Eicosapentaenoate)  (endoplasmic reticulum)
   Genes: Soat1 or Soat2

143. Steryl-Ester Acylhydrolase
   h2o + Cholest-5-En-3Beta-Yl (5Z,8Z,11Z,14Z,17Z-Eicosapentaenoate) → H+ + chsterol c + 5,8,11,14,17-eicosapentenoic acid  (endoplasmic reticulum)
   Genes: Lipa or Cel

144. Acyl Coenzyme A:Cholesterol O-Acyltransferase
   chsterol c + clupanodonyl coa → CoA + cholest-5-en-3beta-yl (7z,10z,13z,16z,19z-docosapentaenoate)  (endoplasmic reticulum)
   Genes: Soat1 or Soat2

145. Steryl-Ester Acylhydrolase
   h2o + cholest-5-en-3beta-yl (7z,10z,13z,16z,19z-docosapentaenoate) → H+ + chsterol c + docosapentaenoic acid  (endoplasmic reticulum)
   Genes: Lipa or Cel

146. Acyl Coenzyme A:Cholesterol O-Acyltransferase
   chsterol c + tetracosapentaenoyl coenzyme a, n-3 → CoA + cholesterol-ester-9,12,15,18,21-tetra  (endoplasmic reticulum)
   Genes: Soat1 or Soat2

147. Steryl-Ester Acylhydrolase
   h2o + cholesterol-ester-9,12,15,18,21-tetra → H+ + chsterol c + 9z,12z,15z,18z,21z-tetracosapentaenoic acid  (endoplasmic reticulum)
   Genes: Lipa or Cel

148. Acyl Coenzyme A:Cholesterol O-Acyltransferase
   chsterol c + tetracosahexaenoyl coenzyme a → CoA + cholesterol-ester-6,9,12,15,18,21-tetra  (endoplasmic reticulum)
   Genes: Soat1 or Soat2

149. Steryl-Ester Acylhydrolase
   h2o + cholesterol-ester-6,9,12,15,18,21-tetra → H+ + chsterol c + 6z,9z,12z,15z,18z,21z-tetracosahexaenoic acid  (endoplasmic reticulum)
   Genes: Lipa or Cel

150. Acyl Coenzyme A:Cholesterol O-Acyltransferase
   chsterol c + cervonyl coenzyme a → CoA + Cholest-5-En-3Beta-Yl (4Z,7Z,10Z,13Z,16Z,19Z-Docosahexaenoate)  (endoplasmic reticulum)
   Genes: Soat1 or Soat2

151. Steryl-Ester Acylhydrolase
   h2o + Cholest-5-En-3Beta-Yl (4Z,7Z,10Z,13Z,16Z,19Z-Docosahexaenoate) → H+ + chsterol c + cervonic acid, c22:6 n-3  (endoplasmic reticulum)
   Genes: Lipa or Cel

152. Acyl Coenzyme A:Cholesterol O-Acyltransferase
   chsterol c + 11z,14z,17z-eicosatrienoyl coenzyme a → CoA + cholesterol-ester-11,14,17-eico  (endoplasmic reticulum)
   Genes: Soat1 or Soat2

153. Steryl-Ester Acylhydrolase
   h2o + cholesterol-ester-11,14,17-eico → H+ + chsterol c + 11z,14z,17z-eicosatrienoic acid  (endoplasmic reticulum)
   Genes: Lipa or Cel

154. Acyl Coenzyme A:Cholesterol O-Acyltransferase
   chsterol c + 13z,16z,19z-docosatrienoyl coenzyme a → CoA + cholesterol-ester-13,16,19-doco  (endoplasmic reticulum)
   Genes: Soat1 or Soat2

155. Steryl-Ester Acylhydrolase
   h2o + cholesterol-ester-13,16,19-doco → H+ + chsterol c + 13z,16z,19z-docosatrienoic acid  (endoplasmic reticulum)
   Genes: Lipa or Cel

156. Acyl Coenzyme A:Cholesterol O-Acyltransferase
   chsterol c + dihomo-gamma-linolenyl coenzyme a → CoA + cholest-5-en-3beta-yl (8z,11z,14z-eicosatrienoate)  (endoplasmic reticulum)
   Genes: Soat1 or Soat2

157. Steryl-Ester Acylhydrolase
   h2o + cholest-5-en-3beta-yl (8z,11z,14z-eicosatrienoate) → H+ + chsterol c + dihomo-gamma-linolenic acid (n-6)  (endoplasmic reticulum)
   Genes: Lipa or Cel

158. Acyl Coenzyme A:Cholesterol O-Acyltransferase
   chsterol c + adrenyl coenzyme a → CoA + cholest-5-en-3beta-yl (7z,10z,13z,16z-docosatetraenoate)  (endoplasmic reticulum)
   Genes: Soat1 or Soat2

159. Steryl-Ester Acylhydrolase
   h2o + cholest-5-en-3beta-yl (7z,10z,13z,16z-docosatetraenoate) → H+ + chsterol c + adrenic acid  (endoplasmic reticulum)
   Genes: Lipa or Cel

160. Acyl Coenzyme A:Cholesterol O-Acyltransferase
   chsterol c + tetracosatetraenoyl coenzyme a → CoA + cholesterol-ester-9,12,15,18-tetraco  (endoplasmic reticulum)
   Genes: Soat1 or Soat2

161. Steryl-Ester Acylhydrolase
   h2o + cholesterol-ester-9,12,15,18-tetraco → H+ + chsterol c + 9z,12z,15z,18z-tetracosatetraenoic acid  (endoplasmic reticulum)
   Genes: Lipa or Cel

162. Acyl Coenzyme A:Cholesterol O-Acyltransferase
   chsterol c + tetracosapentaenoyl coenzyme a, n-6 → CoA + cholesterol-ester-6,9,12,15,18-tetraco  (endoplasmic reticulum)
   Genes: Soat1 or Soat2

163. Steryl-Ester Acylhydrolase
   h2o + cholesterol-ester-6,9,12,15,18-tetraco → H+ + chsterol c + 6z,9z,12z,15z,18z-tetracosapentaenoic acid  (endoplasmic reticulum)
   Genes: Lipa or Cel

164. Acyl Coenzyme A:Cholesterol O-Acyltransferase
   chsterol c + docosa-4,7,10,13,16-pentaenoyl coenzyme a → CoA + cholesterol-ester-4,7,10,13,16-docosa  (endoplasmic reticulum)
   Genes: Soat1 or Soat2

165. Steryl-Ester Acylhydrolase
   h2o + cholesterol-ester-4,7,10,13,16-docosa → H+ + chsterol c + (4z,7z,10z,13z,16z)-docosa-4,7,10,13,16-pentaenoic acid  (endoplasmic reticulum)
   Genes: Lipa or Cel

166. Acyl Coenzyme A:Cholesterol O-Acyltransferase
   chsterol c + (11z,14z)-icosadienoyl coenzyme a → CoA + cholest-5-en-3beta-yl (11z,14z-eicosadienoate)  (endoplasmic reticulum)
   Genes: Soat1 or Soat2

167. Steryl-Ester Acylhydrolase
   h2o + cholest-5-en-3beta-yl (11z,14z-eicosadienoate) → H+ + chsterol c + 11z,14z-eicosadienoic acid  (endoplasmic reticulum)
   Genes: Lipa or Cel

168. Acyl Coenzyme A:Cholesterol O-Acyltransferase
   chsterol c + 13z,16z-docosadienoyl coenzyme a → CoA + cholest-5-en-3beta-yl (13z,16z-docosadienoate)  (endoplasmic reticulum)
   Genes: Soat1 or Soat2

169. Steryl-Ester Acylhydrolase
   h2o + cholest-5-en-3beta-yl (13z,16z-docosadienoate) → H+ + chsterol c + 13z,16z-docosadienoic acid  (endoplasmic reticulum)
   Genes: Lipa or Cel

170. 5Alpha-Cholest-7-En-3Beta-Ol Delta7-Delta8-Isomerase
   5alpha-cholest-7-en-3beta-ol ⇌ 5alpha-cholest-8-en-3beta-ol  (endoplasmic reticulum)
   Genes: Ebp

171. C-4 methyl sterol oxidase
   o2 + NAD+ + 4 methylzymosterol intermediate 2 c28h44o → co2 + H+ + NADH + 5alpha-Cholesta-8,24-dien-3-one  (endoplasmic reticulum)
   Genes: Msmo1 or Nsdhl or Faxdc2

172. C-3 sterol dehydrogenase (4-methylzymosterol), EC 5.3.3.1
   NAD+ + 4 methylzymosterol intermediate 1 c29h46o3 → co2 + H+ + NADH + 4 methylzymosterol intermediate 2 c28h44o  (endoplasmic reticulum)
   Genes: Nsdhl or LOC100768776

173. Hydrolysis of 1-Gamma-Linolenoyl-Cholesterol, Cholesterol-Ester (18:3, Delta 6, 9, 12)
   h2o + 1-gamma-linolenoyl-cholesterol, cholesterol-ester (18:3, delta 6, 9, 12) → chsterol c + H+ + gamma-linolenic acid  (lysosome)
   Genes: Lipa or Cel

174. Steryl-Ester Acylhydrolase
   h2o + 1-timnodnoyl-cholesterol, cholesterol-ester (20:5, delta 5,8,11,14,17) → chsterol c + H+ + 5,8,11,14,17-eicosapentenoic acid  (lysosome)
   Genes: Lipa or Cel

175. Steryl-Ester Acylhydrolase
   h2o + cholesteryl docosahexanoate, cholesterol-ester (22:6, delta 4,7,10,13,16,19) → chsterol c + H+ + cervonic acid, c22:6 n-3  (lysosome)
   Genes: Lipa or Cel

176. Farnesyl-diphosphate farnesyltransferase
   2 farnesyl diphosphate → presqualene diphosphate + diphosphate  (endoplasmic reticulum)
   Genes: Fdft1

177. Hydroxymethylglutaryl CoA synthase (ir)
   h2o + acetyl-coa + acetoacetyl-coa → CoA + H+ + hydroxymethylglutaryl coa c27h39n7o20p3s  (mitochondrion)
   Genes: Hmgcs2

178. hydroxymethylglutaryl-CoA lyase, EC 4.1.3.4
   hydroxymethylglutaryl coa c27h39n7o20p3s → acetyl-coa + acetoacetate  (mitochondrion)
   Genes: Hmgcl

Genes: Acat1, Tm7sf2, Nsdhl, LOC100768776, Hsd17b7, Msmo1, Faxdc2, Dhcr7, Ggps1, Fdps, Mvd, Ebp, Dhcr24, Hmgcs1, Hmgcs2, Hmgcl, Fdft1, Sqle, Lss, LOC100762189, Lbr, Sc5d, Soat1, Soat2, Lipa, Cel, Idi1, Idi2, Cyp7a1, Mvk, Pmvk

Subsystem: CHOLESTEROL METABOLISM